MGYG000316747.gff (ParkinsonLab/ChickenGIT_modeling): L-alanine biosynthesis I
Organism: an organism or community that the file does not name
3 reactions and 1 gene.

1. L-Leucine:2-oxoglutarate aminotransferase (rxn00806_c0), EC 2.6.1.42
   2-Oxoglutarate + L-Leucine <-> L-Glutamate + 4MOP  (cytosol)
   Genes: MGYG000316747_22_21117_22157
   KEGG R01090; MetaNetX MNXR96229

2. L-Valine:2-oxoglutarate aminotransferase (rxn00903_c0), EC 2.6.1.42
   2-Oxoglutarate + L-Valine <-> L-Glutamate + 3-Methyl-2-oxobutanoate  (cytosol)
   Genes: MGYG000316747_22_21117_22157
   KEGG R01214; MetaNetX MNXR96230

3. L-Isoleucine:2-oxoglutarate aminotransferase (rxn01575_c0), EC 2.6.1.42
   2-Oxoglutarate + L-Isoleucine <-> L-Glutamate + 3MOP  (cytosol)
   Genes: MGYG000316747_22_21117_22157
   KEGG R02199; MetaNetX MNXR96228